Pathway: Biosynthesis of amino acids - Spirosoma foliorum
KEGG pathway sfol01230
Organism: Spirosoma foliorum (Prokaryotes > Bacteria > Bacteroidota > Spirosoma)
The steps and any description are KEGG's general ones. This genome's genes are matched to them by orthology.
Class: Pathway map

This map presents a modular architecture of the biosynthesis pathways of twenty amino acids, which may be viewed as consisting of the core part and its extensions. The core part is the KEGG module for conversion of three-carbon compounds from glyceraldehyde-3P to pyruvate, together with the pathways around serine and glycine. This KEGG module is the most conserved one in the KEGG MODULE database and is found in almost all the completely sequenced genomes. The extensions are the pathways containing the reaction modules RM001, RM033, RM032, and RM002 for biosynthesis of branched-chain amino acids (left) and basic amino acids (bottom), and the pathways for biosynthesis of histidine and aromatic amino acids (top right). It is interesting to note that the so-called essential amino acids that cannot be synthesized in human and other organisms generally appear in these extensions. Furthermore, the bottom extension of basic amino acids appears to be most divergent containing multiple pathways for lysine biosynthesis and multiple gene sets for arginine biosynthesis.

## Valine/isoleucine biosynthesis, pyruvate => valine / 2-oxobutanoate => isoleucine (module M00019, complete in this genome)
(1) Pyruvate => (S)-2-Acetolactate. (S)-2-Acetolactate + CO2 <=> 2 Pyruvate (R00226, EC 2.2.1.6). Catalysed by acetolactate synthase I/II/III large subunit: ilvB (H3H32_33395); acetolactate synthase I/III small subunit: ilvN (H3H32_33390).
(2) (S)-2-Acetolactate <=> 3-Hydroxy-3-methyl-2-oxobutanoic acid (R05071, EC 1.1.1.86). Catalysed by ketol-acid reductoisomerase: ilvC (H3H32_33385).
(3) 3-Hydroxy-3-methyl-2-oxobutanoic acid => (R)-2,3-Dihydroxy-3-methylbutanoate. (R)-2,3-Dihydroxy-3-methylbutanoate + NADP+ <=> 3-Hydroxy-3-methyl-2-oxobutanoic acid + NADPH + H+ (R04440, EC 1.1.1.86). Catalysed by ketol-acid reductoisomerase: ilvC.
  Alternative to steps 2-3: (S)-2-Acetolactate => (R)-2,3-Dihydroxy-3-methylbutanoate. (R)-2,3-Dihydroxy-3-methylbutanoate + NADP+ <=> (S)-2-Acetolactate + NADPH + H+ (R04439, EC 1.1.1.86). Catalysed by ketol-acid reductoisomerase: ilvC.
(4) (R)-2,3-Dihydroxy-3-methylbutanoate => 3-Methyl-2-oxobutanoic acid. (R)-2,3-Dihydroxy-3-methylbutanoate <=> 3-Methyl-2-oxobutanoic acid + H2O (R04441, EC 4.2.1.9). Catalysed by dihydroxy-acid dehydratase: ilvD (H3H32_33410).
(5) 3-Methyl-2-oxobutanoic acid <=> L-Valine. L-Valine + 2-Oxoglutarate <=> 3-Methyl-2-oxobutanoic acid + L-Glutamate (R01214, EC 2.6.1.42). Catalysed by branched-chain amino acid aminotransferase: H3H32_09160.
(6) New starting compound: 2-Oxobutanoate => (S)-2-Aceto-2-hydroxybutanoate. Pyruvate + 2-Oxobutanoate <=> (S)-2-Aceto-2-hydroxybutanoate + CO2 (R08648, EC 2.2.1.6). Catalysed by acetolactate synthase I/II/III large subunit: ilvB; acetolactate synthase I/III small subunit: ilvN.
(7) (S)-2-Aceto-2-hydroxybutanoate <=> (R)-3-Hydroxy-3-methyl-2-oxopentanoate (R05069, EC 1.1.1.86). Catalysed by ketol-acid reductoisomerase: ilvC.
(8) (R)-3-Hydroxy-3-methyl-2-oxopentanoate => (R)-2,3-Dihydroxy-3-methylpentanoate. (R)-2,3-Dihydroxy-3-methylpentanoate + NADP+ <=> (R)-3-Hydroxy-3-methyl-2-oxopentanoate + NADPH + H+ (R05068, EC 1.1.1.86). Catalysed by ketol-acid reductoisomerase: ilvC.
(9) (R)-2,3-Dihydroxy-3-methylpentanoate => (S)-3-Methyl-2-oxopentanoic acid. (R)-2,3-Dihydroxy-3-methylpentanoate <=> (S)-3-Methyl-2-oxopentanoic acid + H2O (R05070, EC 4.2.1.9). Catalysed by dihydroxy-acid dehydratase: ilvD.
(10) (S)-3-Methyl-2-oxopentanoic acid <=> L-Isoleucine. L-Isoleucine + 2-Oxoglutarate <=> (S)-3-Methyl-2-oxopentanoic acid + L-Glutamate (R02199, EC 2.6.1.42). Catalysed by branched-chain amino acid aminotransferase: H3H32_09160.

## Lysine biosynthesis, DAP aminotransferase pathway, aspartate => lysine (module M00527, complete in this genome)
(1) L-Aspartate => 4-Phospho-L-aspartate. ATP + L-Aspartate <=> ADP + 4-Phospho-L-aspartate (R00480, EC 2.7.2.4). Catalysed by aspartate kinase: H3H32_30440, H3H32_31275; bifunctional aspartokinase / homoserine dehydrogenase 1: thrA (H3H32_25080).
(2) 4-Phospho-L-aspartate => L-Aspartate 4-semialdehyde. L-Aspartate 4-semialdehyde + Orthophosphate + NADP+ <=> 4-Phospho-L-aspartate + NADPH + H+ (R02291, EC 1.2.1.11). Catalysed by aspartate-semialdehyde dehydrogenase: H3H32_31825.
(3) L-Aspartate 4-semialdehyde => (2S,4S)-4-Hydroxy-2,3,4,5-tetrahydrodipicolinate. L-Aspartate 4-semialdehyde + Pyruvate <=> (2S,4S)-4-Hydroxy-2,3,4,5-tetrahydrodipicolinate + H2O (R10147, EC 4.3.3.7). Catalysed by 4-hydroxy-tetrahydrodipicolinate synthase: H3H32_06170, H3H32_14045.
(4) (2S,4S)-4-Hydroxy-2,3,4,5-tetrahydrodipicolinate => 2,3,4,5-Tetrahydrodipicolinate. 2,3,4,5-Tetrahydrodipicolinate + NAD+ + H2O <=> (2S,4S)-4-Hydroxy-2,3,4,5-tetrahydrodipicolinate + NADH + H+ (R04198, EC 1.17.1.8). Catalysed by 4-hydroxy-tetrahydrodipicolinate reductase: dapB (H3H32_24775). Alternatively: 2,3,4,5-Tetrahydrodipicolinate + NADP+ + H2O <=> (2S,4S)-4-Hydroxy-2,3,4,5-tetrahydrodipicolinate + NADPH + H+ (R04199, EC 1.17.1.8). Catalysed by 4-hydroxy-tetrahydrodipicolinate reductase: dapB.
(5) 2,3,4,5-Tetrahydrodipicolinate => LL-2,6-Diaminoheptanedioate. LL-2,6-Diaminoheptanedioate + 2-Oxoglutarate <=> 2,3,4,5-Tetrahydrodipicolinate + L-Glutamate + H2O (R07613, EC 2.6.1.83). Catalysed by LL-diaminopimelate aminotransferase: H3H32_25820.
(6) LL-2,6-Diaminoheptanedioate <=> meso-2,6-Diaminoheptanedioate (R02735, EC 5.1.1.7). Catalysed by diaminopimelate epimerase: H3H32_15090.
(7) meso-2,6-Diaminoheptanedioate => L-Lysine. meso-2,6-Diaminoheptanedioate <=> L-Lysine + CO2 (R00451, EC 4.1.1.20). Catalysed by diaminopimelate decarboxylase: lysA (H3H32_24885).

## Histidine biosynthesis, PRPP => histidine (module M00026, complete in this genome)
(1) 5-Phospho-alpha-D-ribose 1-diphosphate => 1-(5-Phospho-D-ribosyl)-ATP. 1-(5-Phospho-D-ribosyl)-ATP + Diphosphate <=> ATP + 5-Phospho-alpha-D-ribose 1-diphosphate (R01071, EC 2.4.2.17). Catalysed by ATP phosphoribosyltransferase: H3H32_13035.
(2) 1-(5-Phospho-D-ribosyl)-ATP => Phosphoribosyl-AMP. 1-(5-Phospho-D-ribosyl)-ATP + H2O <=> Phosphoribosyl-AMP + Diphosphate (R04035, EC 3.6.1.31). Catalysed by phosphoribosyl-AMP cyclohydrolase / phosphoribosyl-ATP pyrophosphohydrolase: H3H32_29945.
(3) Phosphoribosyl-AMP => 5-(5-Phospho-D-ribosylaminoformimino)-1-(5-phosphoribosyl)-imidazole-4-carboxamide. Phosphoribosyl-AMP + H2O <=> 5-(5-Phospho-D-ribosylaminoformimino)-1-(5-phosphoribosyl)-imidazole-4-carboxamide (R04037, EC 3.5.4.19). Catalysed by phosphoribosyl-AMP cyclohydrolase / phosphoribosyl-ATP pyrophosphohydrolase: H3H32_29945.
(4) 5-(5-Phospho-D-ribosylaminoformimino)-1-(5-phosphoribosyl)-imidazole-4-carboxamide <=> N-(5'-Phospho-D-1'-ribulosylformimino)-5-amino-1-(5''-phospho-D-ribosyl)-4-imidazolecarboxamide (R04640, EC 5.3.1.16). Catalysed by phosphoribosylformimino-5-aminoimidazole carboxamide ribotide isomerase: hisA (H3H32_30265).
(5) N-(5'-Phospho-D-1'-ribulosylformimino)-5-amino-1-(5''-phospho-D-ribosyl)-4-imidazolecarboxamide => D-erythro-1-(Imidazol-4-yl)glycerol 3-phosphate. N-(5'-Phospho-D-1'-ribulosylformimino)-5-amino-1-(5''-phospho-D-ribosyl)-4-imidazolecarboxamide + L-Glutamine <=> D-erythro-1-(Imidazol-4-yl)glycerol 3-phosphate + 1-(5'-Phosphoribosyl)-5-amino-4-imidazolecarboxamide + L-Glutamate (R04558, EC 4.3.2.10). Catalysed by imidazole glycerol-phosphate synthase subunit HisF: hisF (H3H32_30275); imidazole glycerol-phosphate synthase subunit HisH: hisH (H3H32_30260).
(6) D-erythro-1-(Imidazol-4-yl)glycerol 3-phosphate => 3-(Imidazol-4-yl)-2-oxopropyl phosphate. D-erythro-1-(Imidazol-4-yl)glycerol 3-phosphate <=> 3-(Imidazol-4-yl)-2-oxopropyl phosphate + H2O (R03457, EC 4.2.1.19). Catalysed by imidazoleglycerol-phosphate dehydratase / histidinol-phosphatase: hisB (H3H32_23415).
(7) 3-(Imidazol-4-yl)-2-oxopropyl phosphate => L-Histidinol phosphate. L-Histidinol phosphate + 2-Oxoglutarate <=> 3-(Imidazol-4-yl)-2-oxopropyl phosphate + L-Glutamate (R03243, EC 2.6.1.9). Catalysed by histidinol-phosphate aminotransferase: hisC (H3H32_12990), H3H32_23010, H3H32_27985.
(8) L-Histidinol phosphate => L-Histidinol. L-Histidinol phosphate + H2O <=> L-Histidinol + Orthophosphate (R03013, EC 3.1.3.15). Catalysed by imidazoleglycerol-phosphate dehydratase / histidinol-phosphatase: hisB.
(9) L-Histidinol => L-Histidinal. L-Histidinol + NAD+ <=> L-Histidinal + NADH + H+ (R03012, EC 1.1.1.23). Catalysed by histidinol dehydrogenase: hisD (H3H32_13030).
(10) L-Histidinal => L-Histidine. L-Histidinal + H2O + NAD+ <=> L-Histidine + NADH + H+ (R01163, EC 1.1.1.23). Catalysed by histidinol dehydrogenase: hisD.

## Tryptophan biosynthesis, chorismate => tryptophan (module M00023, complete in this genome)
(1) Chorismate => Anthranilate. Chorismate + Ammonia <=> Anthranilate + Pyruvate + H2O (R00985, EC 4.1.3.27). Catalysed by anthranilate synthase component I: H3H32_29900; anthranilate synthase component II: H3H32_03995, H3H32_29905. Alternatively: Chorismate + L-Glutamine <=> Anthranilate + Pyruvate + L-Glutamate (R00986, EC 4.1.3.27). Catalysed by anthranilate synthase component I: H3H32_29900; anthranilate synthase component II: H3H32_03995, H3H32_29905.
(2) Anthranilate => N-(5-Phospho-D-ribosyl)anthranilate. N-(5-Phospho-D-ribosyl)anthranilate + Diphosphate <=> Anthranilate + 5-Phospho-alpha-D-ribose 1-diphosphate (R01073, EC 2.4.2.18). Catalysed by anthranilate phosphoribosyltransferase: trpD (H3H32_29910).
(3) N-(5-Phospho-D-ribosyl)anthranilate <=> 1-(2-Carboxyphenylamino)-1-deoxy-D-ribulose 5-phosphate (R03509, EC 5.3.1.24). Catalysed by phosphoribosylanthranilate isomerase: H3H32_17960, H3H32_24245, H3H32_29920.
(4) 1-(2-Carboxyphenylamino)-1-deoxy-D-ribulose 5-phosphate => Indoleglycerol phosphate. 1-(2-Carboxyphenylamino)-1-deoxy-D-ribulose 5-phosphate <=> Indoleglycerol phosphate + CO2 + H2O (R03508, EC 4.1.1.48). Catalysed by indole-3-glycerol phosphate synthase: trpC (H3H32_29915).
(5) Indoleglycerol phosphate => L-Tryptophan. L-Serine + Indoleglycerol phosphate <=> L-Tryptophan + D-Glyceraldehyde 3-phosphate + H2O (R02722, EC 4.2.1.20). Catalysed by tryptophan synthase alpha chain: H3H32_29940; tryptophan synthase beta chain: trpB (H3H32_29935).

## Glycolysis, core module involving three-carbon compounds (module M00002, complete in this genome)
(1) Glycerone phosphate <=> D-Glyceraldehyde 3-phosphate. D-Glyceraldehyde 3-phosphate <=> Glycerone phosphate (R01015, EC 5.3.1.1). Catalysed by triosephosphate isomerase (TIM): H3H32_30560.
(2) D-Glyceraldehyde 3-phosphate <=> 3-Phospho-D-glyceroyl phosphate. D-Glyceraldehyde 3-phosphate + Orthophosphate + NAD+ <=> 3-Phospho-D-glyceroyl phosphate + NADH + H+ (R01061, EC 1.2.1.12). Catalysed by glyceraldehyde 3-phosphate dehydrogenase (phosphorylating): gap (H3H32_12130), H3H32_23855.
(3) 3-Phospho-D-glyceroyl phosphate <=> 3-Phospho-D-glycerate. ATP + 3-Phospho-D-glycerate <=> ADP + 3-Phospho-D-glyceroyl phosphate (R01512, EC 2.7.2.3). Catalysed by phosphoglycerate kinase: H3H32_02435.
(4) 3-Phospho-D-glycerate <=> 2-Phospho-D-glycerate. 2-Phospho-D-glycerate <=> 3-Phospho-D-glycerate (R01518, EC 5.4.2.11, 5.4.2.12). Catalysed by 2,3-bisphosphoglycerate-dependent phosphoglycerate mutase: H3H32_03130; 2,3-bisphosphoglycerate-independent phosphoglycerate mutase: H3H32_28975.
(5) 2-Phospho-D-glycerate <=> Phosphoenolpyruvate. 2-Phospho-D-glycerate <=> Phosphoenolpyruvate + H2O (R00658, EC 4.2.1.11). Catalysed by enolase 1/2/3: eno (H3H32_28990).
(6) Phosphoenolpyruvate => Pyruvate. ATP + Pyruvate <=> ADP + Phosphoenolpyruvate (R00200, EC 2.7.1.40). Catalysed by pyruvate kinase: pyk (H3H32_26230).

## Threonine biosynthesis, aspartate => homoserine => threonine (module M00018, complete in this genome)
(1) L-Aspartate => 4-Phospho-L-aspartate. Reaction R00480 (H3H32_30440, H3H32_31275, thrA), as in step 1 of module M00527.
(2) 4-Phospho-L-aspartate => L-Aspartate 4-semialdehyde. Reaction R02291 (H3H32_31825), as in step 2 of module M00527.
(3) L-Aspartate 4-semialdehyde => L-Homoserine. L-Homoserine + NAD+ <=> L-Aspartate 4-semialdehyde + NADH + H+ (R01773, EC 1.1.1.3). Catalysed by bifunctional aspartokinase / homoserine dehydrogenase 1: thrA. Alternatively: L-Homoserine + NADP+ <=> L-Aspartate 4-semialdehyde + NADPH + H+ (R01775, EC 1.1.1.3). Catalysed by bifunctional aspartokinase / homoserine dehydrogenase 1: thrA.
(4) L-Homoserine => O-Phospho-L-homoserine. ATP + L-Homoserine <=> ADP + O-Phospho-L-homoserine (R01771, EC 2.7.1.39). Catalysed by homoserine kinase: H3H32_35200.
(5) O-Phospho-L-homoserine => L-Threonine. O-Phospho-L-homoserine + H2O <=> L-Threonine + Orthophosphate (R01466, EC 4.2.3.1). Catalysed by threonine synthase: H3H32_05360, thrC (H3H32_30185).

## Ornithine biosynthesis, glutamate => ornithine (module M00028, complete in this genome)
(1) L-Glutamate => N-Acetyl-L-glutamate. Acetyl-CoA + L-Glutamate <=> CoA + N-Acetyl-L-glutamate (R00259, EC 2.3.1.1). Catalysed by amino-acid N-acetyltransferase: H3H32_07360, H3H32_08695.
(2) N-Acetyl-L-glutamate => N-Acetyl-L-glutamate 5-phosphate. ATP + N-Acetyl-L-glutamate <=> ADP + N-Acetyl-L-glutamate 5-phosphate (R02649, EC 2.7.2.8). Catalysed by acetylglutamate kinase: argB (H3H32_19205).
(3) N-Acetyl-L-glutamate 5-phosphate => N-Acetyl-L-glutamate 5-semialdehyde. N-Acetyl-L-glutamate 5-semialdehyde + Orthophosphate + NADP+ <=> N-Acetyl-L-glutamate 5-phosphate + NADPH + H+ (R03443, EC 1.2.1.38). Catalysed by N-acetyl-gamma-glutamyl-phosphate reductase: H3H32_01575.
(4) N-Acetyl-L-glutamate 5-semialdehyde => N-Acetylornithine. N-Acetylornithine + 2-Oxoglutarate <=> N-Acetyl-L-glutamate 5-semialdehyde + L-Glutamate (R02283, EC 2.6.1.11). Catalysed by acetylornithine/N-succinyldiaminopimelate aminotransferase: H3H32_19230.
(5) N-Acetylornithine => L-Ornithine. N-Acetylornithine + H2O <=> Acetate + L-Ornithine (R00669, EC 3.5.1.16). Catalysed by acetylornithine deacetylase: H3H32_00775.

## Pentose phosphate pathway, non-oxidative phase, fructose-6P => ribose-5P (module M00007, complete in this genome)
(1) D-Fructose 6-phosphate + D-Glyceraldehyde 3-phosphate <=> D-Erythrose 4-phosphate + D-Xylulose 5-phosphate (R01067, EC 2.2.1.1). Catalysed by transketolase: tkt (H3H32_12235), H3H32_14080, H3H32_14090, H3H32_15365, H3H32_15375, H3H32_17915, H3H32_17930, H3H32_31750, H3H32_31755.
(2) D-Erythrose 4-phosphate + D-Fructose 6-phosphate <=> Sedoheptulose 7-phosphate + D-Glyceraldehyde 3-phosphate. Sedoheptulose 7-phosphate + D-Glyceraldehyde 3-phosphate <=> D-Erythrose 4-phosphate + D-Fructose 6-phosphate (R08575, EC 2.2.1.2). Catalysed by transaldolase: tal (H3H32_15805), fsa (H3H32_19755).
(3) Sedoheptulose 7-phosphate + D-Glyceraldehyde 3-phosphate <=> D-Ribose 5-phosphate + D-Xylulose 5-phosphate (R01641, EC 2.2.1.1). Catalysed by transketolase: tkt, H3H32_14080, H3H32_14090, H3H32_15365, H3H32_15375, H3H32_17915, H3H32_17930, H3H32_31750, H3H32_31755.
(4) D-Xylulose 5-phosphate <=> D-Ribulose 5-phosphate. D-Ribulose 5-phosphate <=> D-Xylulose 5-phosphate (R01529, EC 5.1.3.1). Catalysed by ribulose-phosphate 3-epimerase: H3H32_14060.
(5) D-Ribulose 5-phosphate <=> D-Ribose 5-phosphate. D-Ribose 5-phosphate <=> D-Ribulose 5-phosphate (R01056, EC 5.3.1.6). Catalysed by ribose 5-phosphate isomerase B: H3H32_15880.

## Isoleucine biosynthesis, pyruvate => 2-oxobutanoate (module M00535, complete in this genome)
(1) Pyruvate => (R)-2-Methylmalate. Acetyl-CoA + Pyruvate + H2O <=> (R)-2-Methylmalate + CoA (R07399, EC 2.3.3.21). Catalysed by (R)-citramalate synthase: H3H32_33330.
(2) (R)-2-Methylmalate => 2-Methylmaleate. (R)-2-Methylmalate <=> 2-Methylmaleate + H2O (R03896, EC 4.2.1.35). Catalysed by 3-isopropylmalate/(R)-2-methylmalate dehydratase large subunit: leuC (H3H32_33340); 3-isopropylmalate/(R)-2-methylmalate dehydratase small subunit: leuD (H3H32_33335).
(3) 2-Methylmaleate => D-erythro-3-Methylmalate. 2-Methylmaleate + H2O <=> D-erythro-3-Methylmalate (R03898, EC 4.2.1.35). Catalysed by 3-isopropylmalate/(R)-2-methylmalate dehydratase large subunit: leuC; 3-isopropylmalate/(R)-2-methylmalate dehydratase small subunit: leuD.
(4) D-erythro-3-Methylmalate => 2-Oxobutanoate. 2-Oxobutanoate + CO2 + NADH + H+ <=> D-erythro-3-Methylmalate + NAD+ (R00994, EC 1.1.1.85). Catalysed by 3-isopropylmalate dehydrogenase: leuB (H3H32_33320).

## Citrate cycle, first carbon oxidation, oxaloacetate => 2-oxoglutarate (module M00010, complete in this genome)
(1) Oxaloacetate + Acetyl-CoA => Citrate. Citrate + CoA <=> Acetyl-CoA + H2O + Oxaloacetate (R00351, EC 2.3.3.1). Catalysed by citrate synthase: H3H32_29010.
(2) Citrate => Isocitrate. Citrate <=> cis-Aconitate + H2O (R01325, EC 4.2.1.3). Catalysed by aconitate hydratase 2 / 2-methylisocitrate dehydratase: H3H32_07270; aconitate hydratase A / 2-methylisocitrate dehydratase: H3H32_12405. Then: Isocitrate <=> cis-Aconitate + H2O (R01900, EC 4.2.1.3). Catalysed by aconitate hydratase 2 / 2-methylisocitrate dehydratase: H3H32_07270; aconitate hydratase A / 2-methylisocitrate dehydratase: H3H32_12405. Alternatively: Citrate <=> Isocitrate (R01324, EC 4.2.1.3). Catalysed by aconitate hydratase 2 / 2-methylisocitrate dehydratase: H3H32_07270; aconitate hydratase A / 2-methylisocitrate dehydratase: H3H32_12405.
(3) Isocitrate => 2-Oxoglutarate. Isocitrate + NADP+ <=> Oxalosuccinate + NADPH + H+ (R01899, EC 1.1.1.42). Catalysed by isocitrate dehydrogenase: H3H32_27490. Then: Oxalosuccinate <=> 2-Oxoglutarate + CO2 (R00268, EC 1.1.1.42). Catalysed by isocitrate dehydrogenase: H3H32_27490. Alternatively: Isocitrate + NADP+ <=> 2-Oxoglutarate + CO2 + NADPH + H+ (R00267, EC 1.1.1.42). Catalysed by isocitrate dehydrogenase: H3H32_27490.

## Proline biosynthesis, glutamate => proline (module M00015, complete in this genome)
(1) L-Glutamate => L-Glutamyl 5-phosphate. ATP + L-Glutamate <=> ADP + L-Glutamyl 5-phosphate (R00239, EC 2.7.2.11). Catalysed by glutamate 5-kinase: proB (H3H32_20985).
(2) L-Glutamyl 5-phosphate => L-Glutamate 5-semialdehyde. L-Glutamate 5-semialdehyde + Orthophosphate + NADP+ <=> L-Glutamyl 5-phosphate + NADPH + H+ (R03313, EC 1.2.1.41). Catalysed by glutamate-5-semialdehyde dehydrogenase: H3H32_20990.
(3) L-Glutamate 5-semialdehyde => (S)-1-Pyrroline-5-carboxylate. L-Glutamate 5-semialdehyde <=> (S)-1-Pyrroline-5-carboxylate + H2O (R03314). Non-enzymatic.
(4) (S)-1-Pyrroline-5-carboxylate => L-Proline. L-Proline + NADP+ <=> (S)-1-Pyrroline-5-carboxylate + NADPH + H+ (R01251, EC 1.5.1.2). Catalysed by pyrroline-5-carboxylate reductase: H3H32_33780.

## Cysteine biosynthesis, serine => cysteine (module M00021, complete in this genome)
(1) L-Serine => O-Acetyl-L-serine. L-Serine + Acetyl-CoA <=> O-Acetyl-L-serine + CoA (R00586, EC 2.3.1.30). Catalysed by serine O-acetyltransferase: H3H32_14690.
(2) O-Acetyl-L-serine + Hydrogen sulfide => L-Cysteine. O-Acetyl-L-serine + Hydrogen sulfide <=> L-Cysteine + Acetate (R00897, EC 2.5.1.47). Catalysed by cysteine synthase: H3H32_34335.

## Cysteine biosynthesis, homocysteine + serine => cysteine (module M00338, complete in this genome)
(1) L-Serine + L-Homocysteine => L-Cystathionine. L-Serine + L-Homocysteine <=> L-Cystathionine + H2O (R01290, EC 4.2.1.22). Catalysed by cystathionine beta-synthase: H3H32_32980.
(2) L-Cystathionine => L-Cysteine. L-Cystathionine + H2O <=> L-Cysteine + Ammonia + 2-Oxobutanoate (R01001, EC 4.4.1.1). Catalysed by cystathionine gamma-lyase: H3H32_31235.

## Lysine biosynthesis, succinyl-DAP pathway, aspartate => lysine (module M00016, partly present)
(1) L-Aspartate => 4-Phospho-L-aspartate. Reaction R00480 (H3H32_30440, H3H32_31275, thrA), as in step 1 of module M00527.
(2) 4-Phospho-L-aspartate => L-Aspartate 4-semialdehyde. Reaction R02291 (H3H32_31825), as in step 2 of module M00527.
(3) L-Aspartate 4-semialdehyde => (2S,4S)-4-Hydroxy-2,3,4,5-tetrahydrodipicolinate. Reaction R10147 (H3H32_06170, H3H32_14045), as in step 3 of module M00527.
(4) (2S,4S)-4-Hydroxy-2,3,4,5-tetrahydrodipicolinate => 2,3,4,5-Tetrahydrodipicolinate. Reaction R04198 (dapB), as in step 4 of module M00527. Alternatively: Reaction R04199 (dapB), as in step 4 of module M00527.
(5) 2,3,4,5-Tetrahydrodipicolinate => N-Succinyl-2-L-amino-6-oxoheptanedioate. Succinyl-CoA + 2,3,4,5-Tetrahydrodipicolinate + H2O <=> CoA + N-Succinyl-2-L-amino-6-oxoheptanedioate (R04365, EC 2.3.1.117). Catalysed by 2,3,4,5-tetrahydropyridine-2,6-dicarboxylate N-succinyltransferase: H3H32_12125.
(6) N-Succinyl-2-L-amino-6-oxoheptanedioate => N-Succinyl-LL-2,6-diaminoheptanedioate. N-Succinyl-LL-2,6-diaminoheptanedioate + 2-Oxoglutarate <=> N-Succinyl-2-L-amino-6-oxoheptanedioate + L-Glutamate (R04475, EC 2.6.1.17). Catalysed by acetylornithine/N-succinyldiaminopimelate aminotransferase: H3H32_19230.
(7) N-Succinyl-LL-2,6-diaminoheptanedioate => LL-2,6-Diaminoheptanedioate. Reaction R02734. No gene is listed for this step.
(8) LL-2,6-Diaminoheptanedioate => meso-2,6-Diaminoheptanedioate. Reaction R02735 (H3H32_15090), as in step 6 of module M00527.
(9) meso-2,6-Diaminoheptanedioate => L-Lysine. Reaction R00451 (lysA), as in step 7 of module M00527.

## Methionine biosynthesis, aspartate => homoserine => methionine (module M00017, partly present)
(1) L-Aspartate => 4-Phospho-L-aspartate. Reaction R00480 (H3H32_30440, H3H32_31275, thrA), as in step 1 of module M00527.
(2) 4-Phospho-L-aspartate => L-Aspartate 4-semialdehyde. Reaction R02291 (H3H32_31825), as in step 2 of module M00527.
(3) L-Aspartate 4-semialdehyde => L-Homoserine. Reaction R01773 (thrA), as in step 3 of module M00018. Alternatively: Reaction R01775 (thrA), as in step 3 of module M00018.
(4) L-Homoserine => O-Succinyl-L-homoserine. Succinyl-CoA + L-Homoserine <=> CoA + O-Succinyl-L-homoserine (R01777, EC 2.3.1.46). Catalysed by homoserine O-acetyltransferase/O-succinyltransferase: metX (H3H32_24935).
(5) O-Succinyl-L-homoserine => L-Cystathionine. O-Succinyl-L-homoserine + L-Cysteine <=> L-Cystathionine + Succinate (R03260, EC 2.5.1.48). Catalysed by cystathionine gamma-synthase: H3H32_14900, H3H32_21195.
(6) From the product of step 3: L-Homoserine => O-Phospho-L-homoserine. Reaction R01771 (H3H32_35200), as in step 4 of module M00018.
(7) O-Phospho-L-homoserine => L-Cystathionine. Reaction R13363. No gene is listed for this step.
(8) L-Cystathionine => L-Homocysteine. Reaction R01286. No gene is listed for this step.
(9) L-Homocysteine => L-Methionine. 5-Methyltetrahydrofolate + L-Homocysteine <=> Tetrahydrofolate + L-Methionine (R00946, EC 2.1.1.13). Catalysed by 5-methyltetrahydrofolate--homocysteine methyltransferase: metH (H3H32_22180). Alternatively: 5-Methyltetrahydropteroyltri-L-glutamate + L-Homocysteine <=> Tetrahydropteroyltri-L-glutamate + L-Methionine (R04405, EC 2.1.1.14). Catalysed by 5-methyltetrahydropteroyltriglutamate--homocysteine methyltransferase: H3H32_33020, metE (H3H32_36165).

## Arginine biosynthesis, glutamate => acetylcitrulline => arginine (module M00845, partly present)
(1) L-Glutamate => N-Acetyl-L-glutamate. Reaction R00259 (H3H32_07360, H3H32_08695), as in step 1 of module M00028.
(2) N-Acetyl-L-glutamate => N-Acetyl-L-glutamate 5-phosphate. Reaction R02649 (argB), as in step 2 of module M00028.
(3) N-Acetyl-L-glutamate 5-phosphate => N-Acetyl-L-glutamate 5-semialdehyde. Reaction R03443 (H3H32_01575), as in step 3 of module M00028.
(4) N-Acetyl-L-glutamate 5-semialdehyde => N-Acetylornithine. Reaction R02283 (H3H32_19230), as in step 4 of module M00028.
(5) N-Acetylornithine + Carbamoyl phosphate => N-Acetyl-L-citrulline. Reaction R07245. No gene is listed for this step.
(6) N-Acetyl-L-citrulline => L-Citrulline. N-Acetyl-L-citrulline + H2O <=> Acetate + L-Citrulline (R09107, EC 3.5.1.16). Catalysed by acetylornithine deacetylase: H3H32_00775.
(7) L-Citrulline + L-Aspartate => N-(L-Arginino)succinate. ATP + L-Citrulline + L-Aspartate <=> AMP + Diphosphate + N-(L-Arginino)succinate (R01954, EC 6.3.4.5). Catalysed by argininosuccinate synthase: H3H32_01565.
(8) N-(L-Arginino)succinate => L-Arginine + Fumarate. N-(L-Arginino)succinate <=> Fumarate + L-Arginine (R01086, EC 4.3.2.1). Catalysed by argininosuccinate lyase: argH (H3H32_23705).

## Shikimate pathway, phosphoenolpyruvate + erythrose-4P => chorismate (module M00022, partly present)
(1) Phosphoenolpyruvate + D-Erythrose 4-phosphate => 2-Dehydro-3-deoxy-D-arabino-heptonate 7-phosphate. Reaction R01826. No gene is listed for this step.
(2) 2-Dehydro-3-deoxy-D-arabino-heptonate 7-phosphate => 3-Dehydroquinate. 2-Dehydro-3-deoxy-D-arabino-heptonate 7-phosphate <=> 3-Dehydroquinate + Orthophosphate (R03083, EC 4.2.3.4). Catalysed by 3-dehydroquinate synthase: aroB (H3H32_22990), H3H32_34570.
(3) 3-Dehydroquinate => 3-Dehydroshikimate. 3-Dehydroquinate <=> 3-Dehydroshikimate + H2O (R03084, EC 4.2.1.10). Catalysed by 3-dehydroquinate dehydratase II: aroQ (H3H32_13880).
(4) 3-Dehydroshikimate => Shikimate. Reaction R02413. No gene is listed for this step.
(5) Shikimate => Shikimate 3-phosphate. ATP + Shikimate <=> ADP + Shikimate 3-phosphate (R02412, EC 2.7.1.71). Catalysed by shikimate kinase: H3H32_12070.
(6) Shikimate 3-phosphate => 5-O-(1-Carboxyvinyl)-3-phosphoshikimate. Phosphoenolpyruvate + Shikimate 3-phosphate <=> Orthophosphate + 5-O-(1-Carboxyvinyl)-3-phosphoshikimate (R03460, EC 2.5.1.19). Catalysed by 3-phosphoshikimate 1-carboxyvinyltransferase: H3H32_19345.
(7) 5-O-(1-Carboxyvinyl)-3-phosphoshikimate => Chorismate. 5-O-(1-Carboxyvinyl)-3-phosphoshikimate <=> Chorismate + Orthophosphate (R01714, EC 4.2.3.5). Catalysed by chorismate synthase: aroC (H3H32_29145).

## Phenylalanine biosynthesis, chorismate => phenylpyruvate => phenylalanine (module M00024, partly present)
(1) Chorismate <=> Prephenate (R01715, EC 5.4.99.5). Catalysed by chorismate mutase: H3H32_32390; chorismate mutase / prephenate dehydratase: pheA (H3H32_14205).
(2) Prephenate => Phenylpyruvate. Prephenate <=> Phenylpyruvate + H2O + CO2 (R01373, EC 4.2.1.51). Catalysed by chorismate mutase / prephenate dehydratase: pheA.
(3) Phenylpyruvate => L-Phenylalanine. L-Phenylalanine + 2-Oxoglutarate <=> Phenylpyruvate + L-Glutamate (R00694, EC 2.6.1.1, 2.6.1.9). Catalysed by aspartate aminotransferase: H3H32_00045, H3H32_36885; histidinol-phosphate aminotransferase: hisC, H3H32_23010, H3H32_27985.

## Tyrosine biosynthesis, chorismate => HPP => tyrosine (module M00025, partly present)
(1) Chorismate => Prephenate. Reaction R01715 (H3H32_32390, pheA), as in step 1 of module M00024.
(2) Prephenate => 3-(4-Hydroxyphenyl)pyruvate. Prephenate + NAD+ <=> 3-(4-Hydroxyphenyl)pyruvate + CO2 + NADH + H+ (R01728, EC 1.3.1.12). Catalysed by prephenate dehydrogenase: H3H32_25830.
(3) 3-(4-Hydroxyphenyl)pyruvate => L-Tyrosine. L-Tyrosine + 2-Oxoglutarate <=> 3-(4-Hydroxyphenyl)pyruvate + L-Glutamate (R00734, EC 2.6.1.1, 2.6.1.9). Catalysed by aspartate aminotransferase: H3H32_00045, H3H32_36885; histidinol-phosphate aminotransferase: hisC, H3H32_23010, H3H32_27985.

## Formaldehyde assimilation, ribulose monophosphate pathway (module M00345, partly present)
(1) D-Ribulose 5-phosphate + Formaldehyde <=> D-arabino-Hex-3-ulose 6-phosphate (R05338, EC 4.1.2.43). Catalysed by 3-hexulose-6-phosphate synthase: H3H32_02950.
(2) D-arabino-Hex-3-ulose 6-phosphate <=> D-Fructose 6-phosphate. Reaction R05339. No gene is listed for this step.
(3) D-Fructose 6-phosphate <=> D-Fructose 1,6-bisphosphate. ATP + D-Fructose 6-phosphate <=> ADP + D-Fructose 1,6-bisphosphate (R00756, EC 2.7.1.11). Catalysed by 6-phosphofructokinase 1: pfkA (H3H32_22265).
(4) D-Fructose 1,6-bisphosphate <=> D-Glyceraldehyde 3-phosphate. D-Fructose 1,6-bisphosphate <=> Glycerone phosphate + D-Glyceraldehyde 3-phosphate (R01068, EC 4.1.2.13). Catalysed by fructose-bisphosphate aldolase, class II: fbaA (H3H32_24705).

## Serine biosynthesis, glycerate-3P => serine (module M00020, partly present)
(1) 3-Phospho-D-glycerate <=> 3-Phosphonooxypyruvate. 3-Phospho-D-glycerate + NAD+ <=> 3-Phosphonooxypyruvate + NADH + H+ (R01513, EC 1.1.1.95). Catalysed by D-3-phosphoglycerate dehydrogenase / 2-oxoglutarate reductase: serA (H3H32_05265), H3H32_24555.
(2) 3-Phosphonooxypyruvate <=> O-Phospho-L-serine. O-Phospho-L-serine + 2-Oxoglutarate <=> 3-Phosphonooxypyruvate + L-Glutamate (R04173, EC 2.6.1.52). Catalysed by phosphoserine aminotransferase: H3H32_05260, H3H32_13875.
(3) O-Phospho-L-serine => L-Serine. Reaction R00582. No gene is listed for this step.

## Further reactions
  L-Threonine => 2-Oxobutanoate. L-Threonine <=> 2-Oxobutanoate + Ammonia (R00996, EC 4.3.1.19). Catalysed by threonine dehydratase: ilvA (H3H32_33380).
  L-Methionine => S-Adenosyl-L-methionine. Orthophosphate + Diphosphate + S-Adenosyl-L-methionine <=> ATP + L-Methionine + H2O (R00177, EC 2.5.1.6). Catalysed by S-adenosylmethionine synthetase: H3H32_20835.
  L-Arogenate => L-Phenylalanine. L-Arogenate <=> L-Phenylalanine + H2O + CO2 (R00691, EC 4.2.1.51). Catalysed by chorismate mutase / prephenate dehydratase: pheA.
  D-Ribose 5-phosphate => 5-Phospho-alpha-D-ribose 1-diphosphate. ATP + D-Ribose 5-phosphate <=> AMP + 5-Phospho-alpha-D-ribose 1-diphosphate (R01049, EC 2.7.6.1). Catalysed by ribose-phosphate pyrophosphokinase: H3H32_09345.
  Pyruvate => Oxaloacetate. ATP + Pyruvate + HCO3- <=> ADP + Orthophosphate + Oxaloacetate (R00344, EC 6.4.1.1). Catalysed by pyruvate carboxylase: H3H32_36320.
  3-Methyl-2-oxobutanoic acid => alpha-Isopropylmalate. alpha-Isopropylmalate + CoA <=> Acetyl-CoA + 3-Methyl-2-oxobutanoic acid + H2O (R01213, EC 2.3.3.13). Catalysed by 2-isopropylmalate synthase: H3H32_33315.
  alpha-Isopropylmalate => (2R,3S)-3-Isopropylmalate. (2R,3S)-3-Isopropylmalate <=> alpha-Isopropylmalate (R10170, EC 4.2.1.33). Catalysed by 3-isopropylmalate/(R)-2-methylmalate dehydratase large subunit: leuC; 3-isopropylmalate/(R)-2-methylmalate dehydratase small subunit: leuD.
  (2R,3S)-3-Isopropylmalate => 4-Methyl-2-oxopentanoate. (2R,3S)-3-Isopropylmalate + NAD+ <=> 4-Methyl-2-oxopentanoate + CO2 + NADH + H+ (R10052, EC 1.1.1.85). Catalysed by 3-isopropylmalate dehydrogenase: leuB.
  L-Aspartate <=> Oxaloacetate. L-Aspartate + 2-Oxoglutarate <=> Oxaloacetate + L-Glutamate (R00355, EC 2.6.1.1). Catalysed by aspartate aminotransferase: H3H32_00045, H3H32_36885.
  L-Aspartate => L-Asparagine. ATP + L-Aspartate + L-Glutamine + H2O <=> AMP + Diphosphate + L-Asparagine + L-Glutamate (R00578, EC 6.3.5.4). Catalysed by asparagine synthase (glutamine-hydrolysing): H3H32_27110.
  L-Glutamate => L-Glutamine. ATP + L-Glutamate + Ammonia <=> ADP + Orthophosphate + L-Glutamine (R00253, EC 6.3.1.2). Catalysed by glutamine synthetase: H3H32_13860, H3H32_13865, H3H32_29520.
  L-Glutamine => L-Glutamate. 2 L-Glutamate + NADP+ <=> L-Glutamine + 2-Oxoglutarate + NADPH + H+ (R00114, EC 1.4.1.13). Catalysed by glutamate synthase (NADPH) large chain: gltB (H3H32_12045); glutamate synthase (NADPH) small chain: H3H32_12040.
  L-Threonine <=> Glycine. L-Threonine <=> Glycine + Acetaldehyde (R00751, EC 4.1.2.48). Catalysed by threonine aldolase: H3H32_09490.
  Glycine <=> L-Serine. 5,10-Methylenetetrahydrofolate + Glycine + H2O <=> Tetrahydrofolate + L-Serine (R00945, EC 2.1.2.1). Catalysed by glycine hydroxymethyltransferase: H3H32_28685.
  L-Serine => Pyruvate. L-Serine <=> Pyruvate + Ammonia (R00220, EC 4.3.1.17, 4.3.1.19). Catalysed by L-serine dehydratase: H3H32_09130; threonine dehydratase: ilvA.
  2-Oxoglutarate <=> L-Glutamate. L-Alanine + 2-Oxoglutarate <=> Pyruvate + L-Glutamate (R00258, EC 2.6.1.2). Catalysed by alanine-synthesizing transaminase: H3H32_10230.
  (S)-1-Pyrroline-5-carboxylate => L-Proline. L-Proline + NAD+ <=> (S)-1-Pyrroline-5-carboxylate + NADH + H+ (R01248, EC 1.5.1.2). Catalysed by pyrroline-5-carboxylate reductase: H3H32_33780.
  O-Phospho-L-serine => L-Cysteine. O-Phospho-L-serine + Hydrogen sulfide <=> L-Cysteine + Orthophosphate (R07274, EC 2.5.1.47). Catalysed by cysteine synthase: H3H32_34335.
  L-Phenylalanine => L-Tyrosine. Tetrahydrobiopterin + L-Phenylalanine + Oxygen <=> Dihydrobiopterin + L-Tyrosine + H2O (R01795, EC 1.14.16.1). Catalysed by phenylalanine-4-hydroxylase: phhA (H3H32_00875).
  O-Acetyl-L-serine => S-Sulfo-L-cysteine. O-Acetyl-L-serine + Thiosulfate <=> S-Sulfo-L-cysteine + Acetate (R03132, EC 2.5.1.144). Catalysed by S-sulfo-L-cysteine synthase (O-acetyl-L-serine-dependent): cysM (H3H32_32815).
  L-Histidinol => L-Histidine. L-Histidinol + 2 NAD+ + H2O <=> L-Histidine + 2 NADH + 2 H+ (R01158, EC 1.1.1.23). Catalysed by histidinol dehydrogenase: hisD.
  L-Leucine <=> 4-Methyl-2-oxopentanoate. L-Leucine + 2-Oxoglutarate <=> 4-Methyl-2-oxopentanoate + L-Glutamate (R01090, EC 2.6.1.42). Catalysed by branched-chain amino acid aminotransferase: H3H32_09160.

## Modules complete in this genome
  Lysine biosynthesis, DAP aminotransferase pathway, aspartate => lysine (M00527)
  Valine/isoleucine biosynthesis, pyruvate => valine / 2-oxobutanoate => isoleucine (M00019)
  Cysteine biosynthesis, serine => cysteine (M00021)
  Tryptophan biosynthesis, chorismate => tryptophan (M00023)
  Histidine biosynthesis, PRPP => histidine (M00026)
  Ornithine biosynthesis, glutamate => ornithine (M00028)
  Cysteine biosynthesis, homocysteine + serine => cysteine (M00338)
  Citrate cycle, first carbon oxidation, oxaloacetate => 2-oxoglutarate (M00010)
  Glycolysis, core module involving three-carbon compounds (M00002)
  PRPP biosynthesis, ribose-5P => PRPP (M00005)
  Pentose phosphate pathway, non-oxidative phase, fructose-6P => ribose-5P (M00007)
  Proline biosynthesis, glutamate => proline (M00015)
  Threonine biosynthesis, aspartate => homoserine => threonine (M00018)
  Isoleucine biosynthesis, pyruvate => 2-oxobutanoate (M00535)
  Isoleucine biosynthesis, threonine => 2-oxobutanoate => isoleucine (M00570)
  Leucine biosynthesis, 2-oxoisovalerate => 2-oxoisocaproate (M00432)
